Cardiolipin Biosynthesis CL(10:0/12:0/16:1(9Z)/22:0) (PW003834)

Organism: Saccharomyces cerevisiae S288C
Source: YMDB

Proteins
Probable 1-acyl-sn-glycerol-3-phosphate acyltransferase (SLC1, YDL052C, P33333); Glycerol-3-phosphate O-acyltransferase 1 (GPT1, YBL011W, P32784); Glycerol-3-phosphate O-acyltransferase 2 (GPT2, YKR067W, P36148); Lysophospholipid acyltransferase (ALE1, YOR175C, Q08548); CDP-diacylglycerol--glycerol-3-phosphate 3-phosphatidyltransferase (PGS1, YCL004W, P25578); Phosphatidate cytidylyltransferase (CDS1, YBR029C, P38221); Cardiolipin synthase (CRD1, YDL142C, Q07560); Lipase 5 (TGL5, YOR081C, Q12043); Lipase 4 (TGL4, YKR089C, P36165); Phosphatidylglycerophosphatase GEP4, mitochondrial (GEP4, YHR100C, P38812); Taz1p (N1NWI7); Cld1p (N1P9W4); Mitochondrial distribution and morphology protein 35 (MDM35, YKL053C-A, O60200); Mitochondrial distribution and morphology protein 10 (MDM10, YAL010C, P18409); Maintenance of mitochondrial morphology protein 1 (MMM1, YLL006W, P41800); Mitochondrial distribution and morphology protein 34 (MDM34, YGL219C, P53083); Phosphatidate cytidylyltransferase, mitochondrial (TAM41, YGR046W, P53230); Protein UPS1, mitochondrial (UPS1, YLR193C, Q05776); Lysophosphatidic acid:oleoyl-CoA acyltransferase 1 (LOA1, YPR139C, Q06508); Mitochondrial distribution and morphology protein 12 (MDM12, YOL009C, Q92328)

Metabolites
Coenzyme A; Glycerol 3-phosphate; Pyrophosphate; LPA(16:0/0:0); Cytidine triphosphate; Palmityl-CoA; Dihydroxyacetone phosphate; Cytidine monophosphate; NADPH; NADP; hexadec-2-enoyl-CoA; palmitoyl-CoA; hydron; water; phosphate; PA(16:0/16:1(9Z)); CL(10:0/12:0/16:1(9Z)/22:0); 1-MLCL(0:0/10:0/12:0/16:1(9Z)); 2-MLCL(10:0/12:0/16:1(9Z)/0:0); CDP-DG(10:0/12:0); CDP-DG(16:1(9Z)/22:0); PA(10:0/12:0); PGP(16:0/16:0); PG(16:0/16:0); Glycerone phosphate

Reactions of these enzymes among the pathway's metabolites
1. PA(10:0/12:0) + Hydrogen Ion + Cytidine triphosphate => Pyrophosphate + CDP-DG(10:0/12:0); enzyme: Phosphatidate cytidylyltransferase (CDS1), Phosphatidate cytidylyltransferase, mitochondrial (TAM41)
2. CDP-DG(10:0/12:0) + Glycerol 3-phosphate => PGP(16:0/16:0) + Hydrogen Ion + Cytidine monophosphate; enzyme: CDP-diacylglycerol--glycerol-3-phosphate 3-phosphatidyltransferase (PGS1)
3. PGP(16:0/16:0) + water => phosphate + PG(16:0/16:0); enzyme: Phosphatidylglycerophosphatase GEP4, mitochondrial (GEP4)
4. PG(16:0/16:0) + CDP-DG(16:1(9Z)/22:0) => Cytidine monophosphate + Hydrogen Ion + CL(10:0/12:0/16:1(9Z)/22:0); enzyme: Cardiolipin synthase (CRD1)
5. CL(10:0/12:0/16:1(9Z)/22:0) => 1-MLCL(0:0/10:0/12:0/16:1(9Z)); enzyme: Cld1p (N1P9W4)
6. 2-MLCL(10:0/12:0/16:1(9Z)/0:0) => CL(10:0/12:0/16:1(9Z)/22:0); enzyme: Taz1p (N1NWI7)